Dermacoccus_nishinomiyaensis (opencobra/cobratoolbox): Starch and sucrose metabolism
Organism: Dermacoccus nishinomiyaensis
11 reactions and 8 genes.

- 8 H2O + starch, structure 1 (1,6-{7[1,4-Glc], 4[1,4-Glc]}) → 8 D-glucose + starch, structure 2 (1,6-{2[1,4-Glc], [1,4-Glc]}) in the extracellular space. Alpha-Amylase, Extracellular (Strch1 -> Strch2), no gene assigned.
- H2O + starch, structure 2 (1,6-{2[1,4-Glc], [1,4-Glc]}) → D-glucose + Maltose in the extracellular space. Oligo-1, 6-Glucosidase (Strch2 ->Strch3), Extracellular, no gene assigned.
- 3-Phospho-D-glyceroyl phosphate + D-Glucose 1-phosphate ⇌ 3-Phospho-D-glycerate + Alpha-D-Glucose 1,6-bisphosphate in the cytosol. 3 phospho D glyceroyl phosphate alpha D glucose 1 phosphate 6 phosphotransferase, encoded by g.244937.CDS.155.
- D-Glucose 6-phosphate + UDPglucose → H+ + alpha,alpha-Trehalose 6-phosphate + UDP in the cytosol. alpha,alpha-trehalose-phosphate synthase (UDP-forming) (EC 2.4.1.15), encoded by g.244937.CDS.2494.
- H2O + alpha,alpha-Trehalose 6-phosphate → phosphate + Trehalose in the cytosol. trehalose-phosphatase (EC 3.1.3.12), encoded by g.244937.CDS.2704.
- Trehalose ⇌ Maltose in the cytosol. maltose trehalose isomerase (EC 5.4.99.16), encoded by g.244937.CDS.1400 or (g.244937.CDS.2210 or g.244937.CDS.705).
- Maltose + maltotriose → D-glucose + Maltotetraose in the cytosol. Amylomaltase (maltotriose) (EC 2.4.1.25), encoded by g.244937.CDS.1090.
- Maltose + Maltotetraose → D-glucose + maltopentaose in the cytosol. Amylomaltase (maltotetraose) (EC 2.4.1.25), encoded by g.244937.CDS.1090.
- Maltose + maltopentaose → D-glucose + Maltohexaose in the cytosol. Amylomaltase (maltopentaose) (EC 2.4.1.25), encoded by g.244937.CDS.1090.
- Maltose + Maltohexaose → D-glucose + maltoheptaose in the cytosol. Amylomaltase (maltohexaose) (EC 2.4.1.25), encoded by g.244937.CDS.1090.
- H2O + Maltose → 2 D-glucose in the cytosol. Alpha-Glucosidase (EC 3.2.1.20), encoded by g.244937.CDS.1487.

Genes: g.244937.CDS.1090, g.244937.CDS.155, g.244937.CDS.1487, g.244937.CDS.1400, g.244937.CDS.2210, g.244937.CDS.705, g.244937.CDS.2704, g.244937.CDS.2494